Fatty acid biosynthesis in Francisella tularensis
Subsystem of 263.91 (emmamglass/PATHGENN), a genome-scale metabolic model of Francisella tularensis. It holds 40 reactions and 22 genes.
The model file names no subsystems; reactions are grouped by the subsystem or pathway that their identifiers have in BiGG, VMH, KEGG or MetaCyc, so a group may be only a fragment of its pathway.
The model names genes by KEGG entries, such as ftq:RO31_0402. These are probably homologs, not this organism's own genes.

- Acetyl-CoA + H2CO3 + ATP -> Malonyl-CoA + ADP + Phosphate + H+ in the cytosol. ACCOACr (EC 6.4.1.2), encoded by ftq:RO31_0402 or ftu:FTT_1498c or ftl:FTL_1592 or fto:X557_08185.
- ACP + H+ + Malonyl-CoA <-> Malonyl-acyl-carrierprotein- + CoA in the cytosol. FabD (EC 2.3.1.39, 2.3.1.85, 2.3.1.86), encoded by fto:X557_05910.
- Butyryl-ACP + Malonyl-acyl-carrierprotein- <-> CO2 + 3-Oxohexanoyl-[acp] + ACP in the cytosol. 3-oxo-hexanoyl-[acyl-carrier protein] synthase (EC 2.3.1.179, 2.3.1.180, 2.3.1.41), encoded by ftw:FTW_0514.
- D-3-Hydroxyhexanoyl-[acp] + NADP <-> 3-Oxohexanoyl-[acp] + NADPH in the cytosol. 3-Hydroxyhexanoyl-[Acyl-Carrier Protein] Reductase (EC 1.1.1.100, 2.3.1.85, 2.3.1.86), encoded by spsc:E2P86_05935 or fll:EI427_03530 or ftr:NE061598_06615 or ftu:FTT_1375 or abi:Aboo_0217 or csq:CSCA_4765 or lpak:GDS87_19780 or fto:X557_06490 or lvn:BWR22_07650.
- Myristoyl-ACP + Malonyl-acyl-carrierprotein- <-> CO2 + 3-oxohexadecanoyl-acp + ACP in the cytosol. 3-oxoacyl-[acyl-carrier-protein] synthase (EC 2.3.1.179, 2.3.1.180, 2.3.1.41), encoded by ftw:FTW_0514.
- R-3-hydroxypalmitoyl-acyl-carrierprotein- + NADP + 2 H+ <-> 3-oxohexadecanoyl-acp + NADPH in the cytosol. (3R)-3-Hydroxypalmitoyl-[acyl-carrier-protein]:NADP+ oxidoreductase (EC 1.1.1.100, 2.3.1.85, 2.3.1.86), encoded by spsc:E2P86_05935 or fll:EI427_03530 or ftr:NE061598_06615 or ftu:FTT_1375 or abi:Aboo_0217 or csq:CSCA_4765 or lpak:GDS87_19780 or fto:X557_06490 or lvn:BWR22_07650.
- Octanoyl-ACP + Malonyl-acyl-carrierprotein- <-> CO2 + 3-oxodecanoyl-acp + ACP in the cytosol. 3-oxo-decanoyl-[acyl-carrier protein] synthase (EC 2.3.1.179, 2.3.1.180, 2.3.1.41), encoded by ftw:FTW_0514.
- (R)-3-Hydroxydecanoyl-[acyl-carrier protein] + NADP <-> 3-oxodecanoyl-acp + NADPH + H+ in the cytosol. (3R)-3-Hydroxydecanoyl-[acyl-carrier-protein]:NADP+ oxidoreductase (EC 1.1.1.100, 2.3.1.85, 2.3.1.86), encoded by spsc:E2P86_05935 or fll:EI427_03530 or ftr:NE061598_06615 or ftu:FTT_1375 or abi:Aboo_0217 or csq:CSCA_4765 or lpak:GDS87_19780 or fto:X557_06490 or lvn:BWR22_07650.
- Dodecanoyl-ACP + Malonyl-acyl-carrierprotein- <-> CO2 + 3-oxotetradecanoyl-acp + ACP in the cytosol. Beta-Ketoacyl-Acp Synthetase (EC 2.3.1.179, 2.3.1.180, 2.3.1.41), encoded by ftw:FTW_0514.
- HMA + NADP <-> 3-oxotetradecanoyl-acp + NADPH in the cytosol. 3-Oxo-Meristoyl-[Acyl-Carrier Protein] Reductase (EC 1.1.1.100, 2.3.1.85, 2.3.1.86), encoded by spsc:E2P86_05935 or fll:EI427_03530 or ftr:NE061598_06615 or ftu:FTT_1375 or abi:Aboo_0217 or csq:CSCA_4765 or lpak:GDS87_19780 or fto:X557_06490 or lvn:BWR22_07650.
- H+ + Hexanoyl-ACP + Malonyl-acyl-carrierprotein- <-> CO2 + 3-oxooctanoyl-acp + ACP in the cytosol. 3-oxo-octanoyl-[acyl-carrier protein] synthase (EC 2.3.1.179, 2.3.1.180, 2.3.1.41), encoded by ftw:FTW_0514.
- (R)-3-Hydroxyoctanoyl-[acyl-carrier protein] + NADP <-> 3-oxooctanoyl-acp + NADPH + H+ in the cytosol. (3R)-3-Hydroxyoctanoyl-[acyl-carrier-protein]:NADP+ oxidoreductase (EC 1.1.1.100, 2.3.1.85, 2.3.1.86), encoded by spsc:E2P86_05935 or fll:EI427_03530 or ftr:NE061598_06615 or ftu:FTT_1375 or abi:Aboo_0217 or csq:CSCA_4765 or lpak:GDS87_19780 or fto:X557_06490 or lvn:BWR22_07650.
- Acetyl-ACP + Malonyl-acyl-carrierprotein- <-> CO2 + Acetoacetyl-ACP + ACP in the cytosol. Acetoacetyl-[Acyl-Carrier Protein] Synthase (EC 2.3.1.179, 2.3.1.180, 2.3.1.41), encoded by ftw:FTW_0514.
- (R)-3-Hydroxybutanoyl-[acyl-carrier protein] + NADP <-> Acetoacetyl-ACP + NADPH in the cytosol. (3R)-3-Hydroxybutanoyl-[acyl-carrier protein]:NADP+ oxidoreductase (EC 1.1.1.100, 2.3.1.85, 2.3.1.86), encoded by spsc:E2P86_05935 or fll:EI427_03530 or ftr:NE061598_06615 or ftu:FTT_1375 or abi:Aboo_0217 or csq:CSCA_4765 or lpak:GDS87_19780 or fto:X557_06490 or lvn:BWR22_07650.
- Decanoyl-ACP + Malonyl-acyl-carrierprotein- <-> CO2 + 3-oxododecanoyl-acp + ACP in the cytosol. 3-oxo-dodecanoyl-[acyl-carrier protein] synthase (EC 2.3.1.179, 2.3.1.180, 2.3.1.41), encoded by ftw:FTW_0514.
- D-3-Hydroxydodecanoyl-[acp] + NADP <-> 3-oxododecanoyl-acp + NADPH in the cytosol. 3-Oxo-Dodecanoyl-[Acyl-Carrier Protein] Reductase (EC 1.1.1.100, 2.3.1.85, 2.3.1.86), encoded by spsc:E2P86_05935 or fll:EI427_03530 or ftr:NE061598_06615 or ftu:FTT_1375 or abi:Aboo_0217 or csq:CSCA_4765 or lpak:GDS87_19780 or fto:X557_06490 or lvn:BWR22_07650.
- H+ + hexadecanoyl-acp + Malonyl-acyl-carrierprotein- <-> 3-Oxostearoyl-[acp] + CO2 + ACP in the cytosol. 3-Oxoacyl-[Acyl-Carrier-Protein] Synthase Homolog (EC 2.3.1.-, 2.3.1.179, 2.3.1.41), encoded by ftw:FTW_0514.
- Acetyl-CoA + ACP -> CoA + Acetyl-ACP in the cytosol. acetyl-CoA:[acyl-carrier-protein] S-acetyltransferase (EC 2.3.1.179, 2.3.1.180, 2.3.1.38), no gene assigned.
- Myristoyl-ACP + NAD <-> (2E)-Tetradecenoyl-[acp] + NADH + 2 H+ in the cytosol. C-acyltransferase(decarboxylating, oxoacyl- and enoyl-reducing) (EC 1.3.1.9, 2.3.1.86), encoded by ftu:FTT_0782 or fto:X557_07470.
- NADP + Myristoyl-ACP <-> NADPH + 2 H+ + (2E)-Tetradecenoyl-[acp] in the cytosol. C-acyltransferase(decarboxylating, oxoacyl- and enoyl-reducing and (EC 1.3.1.10, 2.3.1.85), encoded by ftu:FTT_0782 or fto:X557_07470.
- HMA <-> H2O + (2E)-Tetradecenoyl-[acp] in the cytosol. Fatty-Acid Synthase (EC 2.3.1.85, 2.3.1.86, 4.2.1.59), encoded by fto:X557_02885 or deo:CAY53_11710.
- Palmitate + ATP + CoA -> PPi + AMP + H+ + Palmitoyl-CoA in the cytosol. Acyl-Coenzyme A Ligase (EC 6.2.1.3), encoded by fth:FTH_0586 or bgm:CAL15_20670 or fto:X557_03705.
- (R)-3-Hydroxyoctanoyl-[acyl-carrier protein] <-> H2O + (2E)-Octenoyl-[acp] in the cytosol. Fatty-Acid Synthase (EC 2.3.1.85, 2.3.1.86, 4.2.1.58), encoded by fto:X557_02885 or deo:CAY53_11710.
- (2E)-Octenoyl-[acp] + NADPH + H+ <-> Octanoyl-ACP + NADP in the cytosol. Enoyl-[Acyl-Carrier-Protein] Reductase (Nadph) (N-C8:0) (EC 1.3.1.10, 1.3.1.39, 2.3.1.85), encoded by ftu:FTT_0782 or fto:X557_07470.
- NAD + Octanoyl-ACP <-> NADH + H+ + (2E)-Octenoyl-[acp] in the cytosol. Trans Oct-2-Enoyl-[Acp] Reductase (EC 1.3.1.9, 2.3.1.86), encoded by ftu:FTT_0782 or fto:X557_07470.
- D-3-Hydroxyhexanoyl-[acp] <-> H2O + (2E)-Hexenoyl-[acp] in the cytosol. Fatty-Acid Synthase (EC 2.3.1.85, 2.3.1.86, 4.2.1.58), encoded by fto:X557_02885 or deo:CAY53_11710.
- (2E)-Hexenoyl-[acp] + NADPH + H+ <-> Hexanoyl-ACP + NADP in the cytosol. Enoyl-[Acyl-Carrier-Protein] Reductase (Nadph) (N-C6:0) (EC 1.3.1.10, 1.3.1.39, 2.3.1.85), encoded by ftu:FTT_0782 or fto:X557_07470.
- NAD + Hexanoyl-ACP <-> NADH + H+ + (2E)-Hexenoyl-[acp] in the cytosol. Trans Hex-2-Enoyl-[Acp]-Reductase (EC 1.3.1.9, 2.3.1.86), encoded by ftu:FTT_0782 or fto:X557_07470.
- (R)-3-Hydroxydecanoyl-[acyl-carrier protein] <-> H2O + H+ + (2E)-Decenoyl-[acp] in the cytosol. Fatty-Acid Synthase (EC 2.3.1.85, 2.3.1.86, 4.2.1.58), encoded by fto:X557_02885 or deo:CAY53_11710.
- Decanoyl-ACP + NAD <-> (2E)-Decenoyl-[acp] + NADH + 2 H+ in the cytosol. 2enoyl-acp reductase (c10:0) (EC 1.3.1.9, 2.3.1.86), encoded by ftu:FTT_0782 or fto:X557_07470.
- NADPH + 2 H+ + (2E)-Decenoyl-[acp] <-> NADP + Decanoyl-ACP in the cytosol. Enoyl-[Acyl-Carrier-Protein] Reductase (Nadph) (N-C10:0) (EC 1.3.1.10, 2.3.1.85), encoded by ftu:FTT_0782 or fto:X557_07470.
- (R)-3-Hydroxybutanoyl-[acyl-carrier protein] <-> H2O + But-2-enoyl-[acyl-carrier protein] in the cytosol. Crotonoyl-[Acyl-Carrier-Protein] Hydratase (EC 4.2.1.58), encoded by fto:X557_02885 or deo:CAY53_11710.
- Butyryl-ACP + NAD <-> But-2-enoyl-[acyl-carrier protein] + NADH + 2 H+ in the cytosol. 2enoyl-acp reductase (c4:0) (EC 1.3.1.9, 2.3.1.86), encoded by ftu:FTT_0782 or fto:X557_07470.
- NADPH + 2 H+ + But-2-enoyl-[acyl-carrier protein] <-> NADP + Butyryl-ACP in the cytosol. Enoyl-[Acyl-Carrier-Protein] Reductase (Nadph) (N-C4:0) (EC 1.3.1.10), encoded by ftu:FTT_0782 or fto:X557_07470.
- D-3-Hydroxydodecanoyl-[acp] <-> H2O + (2E)-Dodecenoyl-[acp] in the cytosol. Fatty-Acid Synthase (EC 2.3.1.85, 2.3.1.86, 4.2.1.58), encoded by fto:X557_02885 or deo:CAY53_11710.
- NAD + Dodecanoyl-ACP <-> (2E)-Dodecenoyl-[acp] + NADH + 2 H+ in the cytosol. Trans Dodec-2-Enoyl-[Acp] Reductase (EC 1.3.1.9, 2.3.1.86), encoded by ftu:FTT_0782 or fto:X557_07470.
- NADPH + 2 H+ + (2E)-Dodecenoyl-[acp] <-> NADP + Dodecanoyl-ACP in the cytosol. Enoyl-[Acyl-Carrier-Protein] Reductase (Nadph) (N-C12:0) (EC 1.3.1.10, 1.3.1.39, 2.3.1.85), encoded by ftu:FTT_0782 or fto:X557_07470.
- 2 H+ + R-3-hydroxypalmitoyl-acyl-carrierprotein- <-> H2O + (2E)-Hexadecenoyl-[acp] in the cytosol. Fatty-Acid Synthase (EC 2.3.1.85, 2.3.1.86, 4.2.1.61), encoded by fto:X557_02885 or deo:CAY53_11710.
- (2E)-Hexadecenoyl-[acp] + NADPH + H+ <-> hexadecanoyl-acp + NADP in the cytosol. Hexadecanoyl-[Acyl-Carrier Protein:Malonyl-Coa (EC 1.3.1.10, 2.3.1.85), encoded by ftu:FTT_0782 or fto:X557_07470.
- NAD + hexadecanoyl-acp <-> NADH + H+ + (2E)-Hexadecenoyl-[acp] in the cytosol. 2enoyl-acp reductase (c16:0) (EC 1.3.1.9, 2.3.1.86), encoded by ftu:FTT_0782 or fto:X557_07470.

Genes: ftq:RO31_0402, ftu:FTT_1498c, ftl:FTL_1592, fto:X557_08185, spsc:E2P86_05935, fll:EI427_03530, ftr:NE061598_06615, ftu:FTT_1375, abi:Aboo_0217, csq:CSCA_4765, lpak:GDS87_19780, fto:X557_06490, lvn:BWR22_07650, fto:X557_05910, ftu:FTT_0782, fto:X557_07470, fth:FTH_0586, bgm:CAL15_20670, fto:X557_03705, fto:X557_02885, deo:CAY53_11710, ftw:FTW_0514